HS (PaulineGHG/aucomana): Rubisco shunt
Organism: an organism or community that the file does not name
9 reactions and 15 genes.

- 2-phospho-D-glycerate <-> H2O + phosphoenolpyruvate in the cytosol. phosphopyruvate hydratase, encoded by (CP000802_1_2914) or (CP000802_1_1646).
- H+ + phosphoenolpyruvate + ADP -> pyruvate + ATP in the cytosol. pyruvate kinase I, encoded by (CP000802_1_1749) or (CP000802_1_1941).
- 2-phospho-D-glycerate <-> 3-phospho-D-glycerate in the cytosol. 2,3-bisphosphoglycerate-independent phosphoglycerate mutase, encoded by (CP000802_1_0806) or (CP000802_1_3826) or (CP000802_1_4629).
- D-sedoheptulose 7-phosphate + D-glyceraldehyde 3-phosphate <-> D-ribose 5-phosphate + D-xylulose 5-phosphate in the cytosol. transketolase, encoded by (CP000802_1_3090) or (CP000802_1_2583).
- D-ribose 5-phosphate <-> D-ribulose 5-phosphate in the cytosol. ribose 5-phosphate isomerase A, encoded by (CP000802_1_4330) or (CP000802_1_3069).
- D-ribulose 5-phosphate + ATP <-> H+ + D-ribulose-1,5-bisphosphate + ADP in the cytosol. ATP:D-ribulose-5-phosphate 1-phosphotransferase, encoded by CP000802_1_3554.
- D-ribulose 5-phosphate <-> D-xylulose 5-phosphate in the cytosol. ribulose-phosphate 3-epimerase, encoded by CP000802_1_3584.
- D-erythrose 4-phosphate + D-xylulose 5-phosphate <-> β-D-fructofuranose 6-phosphate + D-glyceraldehyde 3-phosphate in the cytosol. transketolase, encoded by (CP000802_1_3090) or (CP000802_1_2583).
- D-sedoheptulose 7-phosphate + D-glyceraldehyde 3-phosphate <-> β-D-fructofuranose 6-phosphate + D-erythrose 4-phosphate in the cytosol. transaldolase, encoded by (CP000802_1_2582) or (CP000802_1_0009).